One subsystem of blankName (saracardoso/Metabolic_Models), a genome-scale metabolic model of Homo sapiens: 8 reactions and 7 genes.

1. MAR03027
   L-carnitine [cytosol] + malonyl-carnitin [peroxisome] <=> L-carnitine [peroxisome] + malonyl-carnitin [cytosol]
   Evidence: PMID 14598172, 18406340, 6361812, 8132483, 1735445, 1988962, 2351134, 2355017, 7892212
   MetaNetX MNXR105420

2. MAR03028, EC 2.3.1.21
   CoA + malonyl-carnitin <=> L-carnitine + malonyl-CoA  (peroxisome)
   Genes: CPT1A or CPT1C or CPT1B
   Evidence: PMID 1735445, 1988962, 2355017, 6361812, 7892212
   KEGG R01923; MetaNetX MNXR105343, MNXR107232

3. MAR03030, EC 2.3.1.7
   CoA + O-acetylcarnitine <=> acetyl-CoA + L-carnitine  (peroxisome)
   Genes: CRAT
   Evidence: PMID 2351134, 12562770, 14598172, 2351134, 6361812, 8132483
   KEGG R02396; MetaNetX MNXR96926

4. MAR03033
   L-carnitine [cytosol] + L-octanoylcarnitine [peroxisome] <=> L-carnitine [peroxisome] + L-octanoylcarnitine [cytosol]
   Genes: SLC25A20 or SLC25A29
   Evidence: PMID 14598172, 18406340, 6361812, 8132483, 1735445, 1988962, 2351134, 2355017, 7892212
   MetaNetX MNXR105416

5. MAR03034, EC 2.3.1.137
   CoA + L-octanoylcarnitine <=> L-carnitine + octanoyl-CoA  (peroxisome)
   Genes: CROT
   Evidence: PMID 1735445, 1988962, 2355017, 6361812, 7892212
   KEGG R03779; MetaNetX MNXR108416, MNXR96425

6. MAR03035
   L-carnitine [cytosol] + O-propanoylcarnitine [peroxisome] <=> L-carnitine [peroxisome] + O-propanoylcarnitine [cytosol]
   Genes: SLC25A20 or SLC25A29
   MetaNetX MNXR96897

7. MAR03037, EC 2.3.1.137
   CoA + O-propanoylcarnitine <=> L-carnitine + propanoyl-CoA  (peroxisome)
   Genes: CRAT
   Evidence: PMID 2351134, 12562770
   MetaNetX MNXR124918

8. MAR03029
   L-carnitine [cytosol] + O-acetylcarnitine [peroxisome] => L-carnitine [peroxisome] + O-acetylcarnitine [cytosol]
   Genes: CRAT
   Evidence: PMID 14598172, 1735445, 18406340, 1988962, 2351134, 2355017, 6361812, 7892212, 8132483
   MetaNetX MNXR96898 Closed in the default model.

Genes: CPT1A, CPT1C, CPT1B, CRAT, SLC25A20, SLC25A29, CROT

Subsystem: Carnitine shuttle (peroxisomal)